AGORA2 Salmonella enterica subsp enterica serovar Agona str 33 A 05: Fluorobenzoate degradation
Organism: Salmonella enterica subsp enterica serovar Agona str 33 A 05
3 reactions and 1 gene.

- 3-Fluorocyclohexadiene-cis,cis-1,2-diol-1-carboxylate + NAD+ -> 3-Fluorocatechol + CO2 + NADH in the cytosol. 3-fluorocyclohexadiene-cis,cis-1,2-diol-1-carboxylate:NAD+oxidoreductase (decarboxylating), encoded by WP_001112174.1.
- 4-Fluorocyclohexadiene-cis,cis-1,2-diol-1-carboxylate + NAD+ <-> 4-Fluorocatechol + CO2 + NADH in the cytosol. 4-fluorocyclohexadiene-cis,cis-1,2-diol-1-carboxylate:NAD+oxidoreductase (decarboxylating), encoded by WP_001112174.1.
- 5-Fluorocyclohexadiene-cis,cis-1,2-diol-1-carboxylate + NAD+ <-> 4-Fluorocatechol + CO2 + NADH in the cytosol. 5-Fluorocyclohexadiene-cis,cis-1,2-diol-1-carboxylate:NAD+oxidoreductase (decarboxylating), encoded by WP_001112174.1.